Path2Models BMID000000141694: Pentose phosphate pathway
Organism: Methanoplanus petrolearius (strain DSM 11571 / OCM 486 / SEBR 4847)
15 reactions and 26 genes.
The model assigns no subsystems; reactions are grouped by the KEGG pathway of their KEGG reaction, so a group may be only a fragment of its pathway. Arrows are two-way because the pipeline did not curate directions.

reaction | equation | compartment | EC | gene rule | PMID
MNXR2184_i: D-fructose-1,6-bisphosphate D-glyceraldehyde-3-phosphate-lyase (glycerone-phosphate-forming) | D-fructofuranose 1,6-bisphosphate(4-) <=> D-glyceraldehyde 3-phosphate + glycerone phosphate | intracellular | 4.1.2.13 | MPET_RS06790 or MPET_RS13655 or MPET_RS13660 or MetaCyc_GHOF_2763_MONOMER or MetaCyc_GHOF_2764_MONOMER | -
MNXR56324_i: Sedoheptulose-7-phosphate:D-glyceraldehyde-3-phosphate glycolaldehyde transferase | sedoheptulose 7-phosphate(2-) + D-glyceraldehyde 3-phosphate <=> D-xylulose 5-phosphate(2-) + D-ribose 5-phosphate | intracellular | 2.2.1.1 | MPET_RS07015 or MPET_RS07020 or MPET_RS07035 or MPET_RS07040 | -
MNXR55861_i: ATP:D-ribose-5-phosphate diphosphotransferase | H(+) + AMP + 5-phosphoribosyl diphosphate <=> ATP + D-ribose 5-phosphate | intracellular | 2.7.6.1 | MPET_RS01065 or MetaCyc_GHOF_213_MONOMER | -
MNXR55894_i: D-ribose-5-phosphate aldose-ketose-isomerase | D-ribulose 5-phosphate(2-) <=> D-ribose 5-phosphate | intracellular | 5.3.1.20, 5.3.1.6 | rpiA or MetaCyc_GHOF_785_MONOMER | -
MNXR55844_i: D-Ribose 1,5-phosphomutase | alpha-D-ribose 1-phosphate(2-) <=> D-ribose 5-phosphate | intracellular | 5.4.2.2, 5.4.2.7 | glmM | -
MNXR35646_i: D-Fructose 6-phosphate:D-glyceraldehyde-3-phosphate glycolaldehyde transferase | D-xylulose 5-phosphate(2-) + D-erythrose 4-phosphate(2-) <=> D-glyceraldehyde 3-phosphate + beta-D-fructofuranose 6-phosphate(2-) | intracellular | 2.2.1.1 | MPET_RS07015 or MPET_RS07020 or MPET_RS07035 or MPET_RS07040 | -
MNXR35645_i: sedoheptulose-7-phosphate:D-glyceraldehyde-3-phosphate glyceronetransferase | D-erythrose 4-phosphate(2-) + beta-D-fructofuranose 6-phosphate(2-) <=> sedoheptulose 7-phosphate(2-) + D-glyceraldehyde 3-phosphate | intracellular | 2.2.1.2 | fsa or MetaCyc_GHOF_1415_MONOMER | -
MNXR1794_i: 2-deoxy-D-ribose-5-phosphate acetaldehyde-lyase (D-glyceraldehyde-3-phosphate-forming) | D-glyceraldehyde 3-phosphate + acetaldehyde <=> 2-deoxy-D-ribofuranose 5-phosphate(2-) | intracellular | 4.1.2.4 | MetaCyc_GHOF_1368_MONOMER | -
MNXR39683_i: D-Fructose-1,6-bisphosphate 1-phosphohydrolase | H2O + D-fructofuranose 1,6-bisphosphate(4-) <=> beta-D-fructofuranose 6-phosphate(2-) + phosphate | intracellular | 3.1.3.11 | MPET_RS08540 or MetaCyc_GHOF_1721_MONOMER | -
MNXR35757_i: alpha-D-Glucose 6-phosphate ketol-isomerase | beta-D-fructofuranose 6-phosphate(2-) <=> alpha-D-glucose 6-phosphate(2-) | intracellular | 5.3.1.9 | MPET_RS13095 or MetaCyc_GHOF_2651_MONOMER | -
MNXR6501_i: alpha-D-Glucose 6-phosphate ketol-isomerase | alpha-D-glucose 6-phosphate(2-) <=> beta-D-glucose 6-phosphate(2-) | intracellular | 5.1.3.15, 5.3.1.9 | MPET_RS13095 | -
MNXR36673_i: D-arabino-hex-3-ulose-6-phosphate isomerase | beta-D-fructofuranose 6-phosphate(2-) <=> D-arabino-hex-3-ulose 6-phosphate(2-) | intracellular | 5.3.1.27 | MPET_RS03435 or hxlB or MetaCyc_GHOF_163_MONOMER or MetaCyc_GHOF_1358_MONOMER | -
MNXR5933_i: D-arabino-hex-3-ulose-6-phosphate formaldehyde-lyase (D-ribulose-5-phosphate-forming) | D-ribulose 5-phosphate(2-) + formaldehyde <=> D-arabino-hex-3-ulose 6-phosphate(2-) | intracellular | 4.1.2.-, 4.1.2.43 | MPET_RS03435 or MPET_RS04080 | -
MNXR39694_i: ATP:D-fructose-6-phosphate 1-phosphotransferase | H(+) + D-fructofuranose 1,6-bisphosphate(4-) + ADP <=> ATP + beta-D-fructofuranose 6-phosphate(2-) | intracellular | 2.7.1.11 | MPET_RS08540 | -
MNXR39702_i: ADP:D-fructose-6-phosphate 1-phosphotransferase | H(+) + AMP + D-fructofuranose 1,6-bisphosphate(4-) <=> ADP + beta-D-fructofuranose 6-phosphate(2-) | intracellular | 2.7.1.146 | MPET_RS08540 | -

Genes: MPET_RS06790, MPET_RS13655, MPET_RS13660, MetaCyc_GHOF_2763_MONOMER, MetaCyc_GHOF_2764_MONOMER, MPET_RS08540, MetaCyc_GHOF_1721_MONOMER, MPET_RS13095, MetaCyc_GHOF_2651_MONOMER, MPET_RS01065, MetaCyc_GHOF_213_MONOMER, MPET_RS07015, MPET_RS07020, MPET_RS07035, MPET_RS07040, rpiA, MetaCyc_GHOF_785_MONOMER, fsa, MetaCyc_GHOF_1415_MONOMER, glmM, MPET_RS03435, MPET_RS04080, hxlB, MetaCyc_GHOF_163_MONOMER, MetaCyc_GHOF_1358_MONOMER, MetaCyc_GHOF_1368_MONOMER